One subsystem of AGORA 1.03 Eubacterium hallii L2-7, a genome-scale metabolic model of Eubacterium hallii L2-7: 9 reactions and 18 genes.

1. S Propane 1 2 diol dehydratase
   (S)-propane-1,2-diol -> H2O + Propanal  (cytosol)
   Genes: g.1364.peg.2511 or g.1364.peg.2353 or g.1364.peg.2624

2. 2-Hydroxybutyrate:NAD+ Oxidoreductase, EC 1.1.1.27
   2-Hydroxybutyrate + NAD+ <-> 2-Oxobutanoate + H+ + NADH  (cytosol)
   Genes: g.1364.peg.1706 or g.1364.peg.140 or g.1364.peg.1888 or g.1364.peg.738

3. 2-Oxobutanoate formate lyase, EC 2.3.1, 2.3.1.54
   2-Oxobutanoate + CoA -> Formate + Propanoyl-CoA  (cytosol)
   Genes: g.1364.peg.1900 or g.1364.peg.1348 or g.1364.peg.2348 or g.1364.peg.1894

4. Phosphate acetyltransferase, EC 2.3.1.222, 2.3.1.8
   phosphate + Propanoyl-CoA -> CoA + Propanoyl phosphate  (cytosol)
   Genes: g.1364.peg.2478 or g.1364.peg.870

5. Propionate kinase, EC 2.7.2.15
   ADP + Propanoyl phosphate <-> ATP + propionate  (cytosol)
   Genes: g.1364.peg.1074

6. S 2 Methyl 3 oxopropanoyl CoA pyruvate carboxyltransferase
   (S)-methylmalonyl-CoA(5-) + pyruvate <-> Oxaloacetate + Propanoyl-CoA  (cytosol)
   Genes: g.1364.peg.2497

7. Malonyl CoA pyruvate carboxytransferase
   Malonyl-CoA + pyruvate <-> Acetyl-CoA + Oxaloacetate  (cytosol)
   Genes: g.1364.peg.2497

8. Acetoacetyl Coenzyme A:Acetate Coa-Transferase, EC 6.2.1.16
   acetoacetate + ATP + CoA -> Acetoacetyl-CoA + AMP + Diphosphate  (cytosol)
   Genes: unknown gene and (g.1364.peg.1479 or g.1364.peg.104)

9. 3-Oxopropanoate:NADP+ oxidoreductase (decarboxylating, CoA-acetylating)
   CoA + 3-oxopropanoate + NADP+ <-> H+ + Malonyl-CoA + NADPH  (cytosol)
   Genes: g.1364.peg.1296

Genes: g.1364.peg.2511, g.1364.peg.2353, g.1364.peg.2624, g.1364.peg.1706, g.1364.peg.140, g.1364.peg.1888, g.1364.peg.738, g.1364.peg.1479, g.1364.peg.104, g.1364.peg.2497, g.1364.peg.1296, g.1364.peg.1900, g.1364.peg.1348, g.1364.peg.2348, g.1364.peg.1894, g.1364.peg.1074, g.1364.peg.2478, g.1364.peg.870

Subsystem: Propanoate metabolism